Biosynthesis of amino acids - Candidatus Nucleicultrix amoebiphila
KEGG pathway naf01230
Organism: Candidatus Nucleicultrix amoebiphila (Prokaryotes > Bacteria > Alphaproteobacteria > Nucleicultrix)
Genes are placed on KEGG's reference pathway by orthology. The organism may not use every step.
Class: Pathway map

This map presents a modular architecture of the biosynthesis pathways of twenty amino acids, which may be viewed as consisting of the core part and its extensions. The core part is the KEGG module for conversion of three-carbon compounds from glyceraldehyde-3P to pyruvate, together with the pathways around serine and glycine. This KEGG module is the most conserved one in the KEGG MODULE database and is found in almost all the completely sequenced genomes. The extensions are the pathways containing the reaction modules RM001, RM033, RM032, and RM002 for biosynthesis of branched-chain amino acids (left) and basic amino acids (bottom), and the pathways for biosynthesis of histidine and aromatic amino acids (top right). It is interesting to note that the so-called essential amino acids that cannot be synthesized in human and other organisms generally appear in these extensions. Furthermore, the bottom extension of basic amino acids appears to be most divergent containing multiple pathways for lysine biosynthesis and multiple gene sets for arginine biosynthesis.

## Citrate cycle, first carbon oxidation, oxaloacetate => 2-oxoglutarate (module M00010, complete in this genome)
Step 1: Oxaloacetate + Acetyl-CoA => Citrate. Citrate + CoA <=> Acetyl-CoA + H2O + Oxaloacetate (R00351, EC 2.3.3.1). Catalysed by citrate synthase: gltA (GQ61_00660).
Step 2: Citrate => Isocitrate. Citrate <=> cis-Aconitate + H2O (R01325, EC 4.2.1.3). Catalysed by aconitate hydratase: GQ61_00680. Then: Isocitrate <=> cis-Aconitate + H2O (R01900, EC 4.2.1.3). Catalysed by aconitate hydratase: GQ61_00680. Alternatively: Citrate <=> Isocitrate (R01324, EC 4.2.1.3). Catalysed by aconitate hydratase: GQ61_00680.
Step 3: Isocitrate => 2-Oxoglutarate. Isocitrate + NADP+ <=> Oxalosuccinate + NADPH + H+ (R01899, EC 1.1.1.42). Catalysed by isocitrate dehydrogenase: GQ61_04800. Then: Oxalosuccinate <=> 2-Oxoglutarate + CO2 (R00268, EC 1.1.1.42). Catalysed by isocitrate dehydrogenase: GQ61_04800. Alternatively: Isocitrate + NADP+ <=> 2-Oxoglutarate + CO2 + NADPH + H+ (R00267, EC 1.1.1.42). Catalysed by isocitrate dehydrogenase: GQ61_04800.

## Glycolysis, core module involving three-carbon compounds (module M00002, partly present)
Step 1: Glycerone phosphate <=> D-Glyceraldehyde 3-phosphate. Reaction R01015. No gene is listed for this step.
Step 2: D-Glyceraldehyde 3-phosphate <=> 3-Phospho-D-glyceroyl phosphate. D-Glyceraldehyde 3-phosphate + Orthophosphate + NAD+ <=> 3-Phospho-D-glyceroyl phosphate + NADH + H+ (R01061, EC 1.2.1.12). Catalysed by glyceraldehyde 3-phosphate dehydrogenase (phosphorylating): gapA (GQ61_00705).
Step 3: 3-Phospho-D-glyceroyl phosphate <=> 3-Phospho-D-glycerate. ATP + 3-Phospho-D-glycerate <=> ADP + 3-Phospho-D-glyceroyl phosphate (R01512, EC 2.7.2.3). Catalysed by phosphoglycerate kinase: pgk (GQ61_05390).
Step 4: 3-Phospho-D-glycerate <=> 2-Phospho-D-glycerate. 2-Phospho-D-glycerate <=> 3-Phospho-D-glycerate (R01518, EC 5.4.2.12). Catalysed by 2,3-bisphosphoglycerate-independent phosphoglycerate mutase: GQ61_02890.
Step 5: 2-Phospho-D-glycerate <=> Phosphoenolpyruvate. 2-Phospho-D-glycerate <=> Phosphoenolpyruvate + H2O (R00658, EC 4.2.1.11). Catalysed by enolase 1/2/3: eno (GQ61_00750).
Step 6: Phosphoenolpyruvate => Pyruvate. ATP + Pyruvate <=> ADP + Phosphoenolpyruvate (R00200, EC 2.7.1.40). Catalysed by pyruvate kinase: GQ61_01655.

## Further reactions
- Shikimate => Shikimate 3-phosphate. ATP + Shikimate <=> ADP + Shikimate 3-phosphate (R02412, EC 2.7.1.71). Catalysed by shikimate kinase: GQ61_08225.
- D-Erythrose 4-phosphate + D-Fructose 6-phosphate <=> Sedoheptulose 7-phosphate + D-Glyceraldehyde 3-phosphate. Sedoheptulose 7-phosphate + D-Glyceraldehyde 3-phosphate <=> D-Erythrose 4-phosphate + D-Fructose 6-phosphate (R08575, EC 2.2.1.2). Catalysed by transaldolase: GQ61_02950.
- D-Ribulose 5-phosphate <=> D-Ribose 5-phosphate. D-Ribose 5-phosphate <=> D-Ribulose 5-phosphate (R01056, EC 5.3.1.6). Catalysed by ribose 5-phosphate isomerase B: GQ61_02195, GQ61_03825.
- D-Fructose 6-phosphate <=> D-Fructose 1,6-bisphosphate. ATP + D-Fructose 6-phosphate <=> ADP + D-Fructose 1,6-bisphosphate (R00756, EC 2.7.1.11). Catalysed by ATP-dependent phosphofructokinase / diphosphate-dependent phosphofructokinase: GQ61_05295.
- D-Fructose 1,6-bisphosphate <=> D-Glyceraldehyde 3-phosphate. D-Fructose 1,6-bisphosphate <=> Glycerone phosphate + D-Glyceraldehyde 3-phosphate (R01068, EC 4.1.2.13). Catalysed by fructose-bisphosphate aldolase, class I: GQ61_02300.
- (S)-1-Pyrroline-5-carboxylate => L-Proline. L-Proline + NADP+ <=> (S)-1-Pyrroline-5-carboxylate + NADPH + H+ (R01251, EC 1.5.1.2). Catalysed by pyrroline-5-carboxylate reductase: GQ61_08850.
- 3-Phospho-D-glycerate <=> 3-Phosphonooxypyruvate. 3-Phospho-D-glycerate + NAD+ <=> 3-Phosphonooxypyruvate + NADH + H+ (R01513, EC 1.1.1.95). Catalysed by D-3-phosphoglycerate dehydrogenase / 2-oxoglutarate reductase: GQ61_06825.
- Phenylpyruvate => L-Phenylalanine. L-Phenylalanine + 2-Oxoglutarate <=> Phenylpyruvate + L-Glutamate (R00694, EC 2.6.1.1, 2.6.1.9). Catalysed by aspartate aminotransferase: GQ61_00135; histidinol-phosphate aminotransferase: GQ61_06805.
- 3-(4-Hydroxyphenyl)pyruvate => L-Tyrosine. L-Tyrosine + 2-Oxoglutarate <=> 3-(4-Hydroxyphenyl)pyruvate + L-Glutamate (R00734, EC 2.6.1.1, 2.6.1.9). Catalysed by aspartate aminotransferase: GQ61_00135; histidinol-phosphate aminotransferase: GQ61_06805.
- O-Acetyl-L-serine + Hydrogen sulfide => L-Cysteine. O-Acetyl-L-serine + Hydrogen sulfide <=> L-Cysteine + Acetate (R00897, EC 2.5.1.47). Catalysed by cysteine synthase: GQ61_02345.
- D-Ribose 5-phosphate => 5-Phospho-alpha-D-ribose 1-diphosphate. ATP + D-Ribose 5-phosphate <=> AMP + 5-Phospho-alpha-D-ribose 1-diphosphate (R01049, EC 2.7.6.1). Catalysed by ribose-phosphate pyrophosphokinase: GQ61_03855.
- N-(5'-Phospho-D-1'-ribulosylformimino)-5-amino-1-(5''-phospho-D-ribosyl)-4-imidazolecarboxamide => D-erythro-1-(Imidazol-4-yl)glycerol 3-phosphate. N-(5'-Phospho-D-1'-ribulosylformimino)-5-amino-1-(5''-phospho-D-ribosyl)-4-imidazolecarboxamide + L-Glutamine <=> D-erythro-1-(Imidazol-4-yl)glycerol 3-phosphate + 1-(5'-Phosphoribosyl)-5-amino-4-imidazolecarboxamide + L-Glutamate (R04558, EC 4.3.2.10). Catalysed by imidazole glycerol-phosphate synthase subunit HisF: GQ61_06855; imidazole glycerol-phosphate synthase subunit HisH: GQ61_06850.
- 3-(Imidazol-4-yl)-2-oxopropyl phosphate => L-Histidinol phosphate. L-Histidinol phosphate + 2-Oxoglutarate <=> 3-(Imidazol-4-yl)-2-oxopropyl phosphate + L-Glutamate (R03243, EC 2.6.1.9). Catalysed by histidinol-phosphate aminotransferase: GQ61_06805.
- L-Aspartate <=> Oxaloacetate. L-Aspartate + 2-Oxoglutarate <=> Oxaloacetate + L-Glutamate (R00355, EC 2.6.1.1). Catalysed by aspartate aminotransferase: GQ61_00135.
- L-Aspartate => L-Asparagine. ATP + L-Aspartate + L-Glutamine + H2O <=> AMP + Diphosphate + L-Asparagine + L-Glutamate (R00578, EC 6.3.5.4). Catalysed by asparagine synthase (glutamine-hydrolysing): GQ61_01635, GQ61_07225.
- L-Glutamate => L-Glutamine. ATP + L-Glutamate + Ammonia <=> ADP + Orthophosphate + L-Glutamine (R00253, EC 6.3.1.2). Catalysed by glutamine synthetase: glnA (GQ61_04930).
- Glycine <=> L-Serine. 5,10-Methylenetetrahydrofolate + Glycine + H2O <=> Tetrahydrofolate + L-Serine (R00945, EC 2.1.2.1). Catalysed by glycine hydroxymethyltransferase: glyA (GQ61_00055).
- (S)-1-Pyrroline-5-carboxylate => L-Proline. L-Proline + NAD+ <=> (S)-1-Pyrroline-5-carboxylate + NADH + H+ (R01248, EC 1.5.1.2). Catalysed by pyrroline-5-carboxylate reductase: GQ61_08850.
- O-Phospho-L-serine => L-Cysteine. O-Phospho-L-serine + Hydrogen sulfide <=> L-Cysteine + Orthophosphate (R07274, EC 2.5.1.47). Catalysed by cysteine synthase: GQ61_02345.

## Modules complete in this genome
- Citrate cycle, first carbon oxidation, oxaloacetate => 2-oxoglutarate (M00010)
- PRPP biosynthesis, ribose-5P => PRPP (M00005)
